One subsystem of Achromobacter xylosoxidans GCA_027529815.1 (cristalzucsd/Achromobacter_xylosoxidans), a genome-scale metabolic model of Achromobacter xylosoxidans: 19 reactions and 23 genes.
The model file names no subsystems; reactions are grouped by the subsystem or pathway that their identifiers have in BiGG, VMH, KEGG or MetaCyc, so a group may be only a fragment of its pathway.

- N-Succinyl-LL-2,6-diaminoheptanedioate + H2O -> LL-2,6-Diaminoheptanedioate + Succinate in the cytoplasm. Succinyl-diaminopimelate desuccinylase (EC 3.5.1.18), encoded by G_MCZ8401721__46__1.
- LL-2,6-Diaminoheptanedioate <-> Meso-2,6-Diaminoheptanedioate in the cytoplasm. Diaminopimelate epimerase (EC 5.1.1.7), encoded by G_MCZ8400566__46__1.
- H+ + Meso-2,6-Diaminoheptanedioate -> L-Lysine + CO2 in the cytoplasm. Diaminopimelate decarboxylase (EC 4.1.1.20), encoded by G_MCZ8401646__46__1 or G_MCZ8400479__46__1.
- H+ + L-Lysine -> 1,5-Diaminopentane + CO2 in the cytoplasm. Lysine decarboxylase (EC 4.1.1.18), encoded by G_MCZ8402037__46__1.
- L-Lysine <-> (3S)-3,6-Diaminohexanoate in the cytoplasm. Lysine 2,3-aminomutase (EC 5.4.3.2), encoded by G_MCZ8403404__46__1.
- L-Aspartate + ATP <-> ADP + 4-Phospho-L-aspartate in the cytoplasm. Aspartate kinase (EC 2.7.2.4), encoded by G_MCZ8405643__46__1.
- L-Aspartate 4-semialdehyde + Phosphate + Nicotinamide adenine dinucleotide phosphate <-> H+ + Nicotinamide adenine dinucleotide phosphate - reduced + 4-Phospho-L-aspartate in the cytoplasm. Aspartate-semialdehyde dehydrogenase (EC 1.2.1.11), encoded by G_MCZ8405901__46__1.
- L-Homoserine + Nicotinamide adenine dinucleotide phosphate <-> H+ + L-Aspartate 4-semialdehyde + Nicotinamide adenine dinucleotide phosphate - reduced in the cytoplasm. Homoserine dehydrogenase (NADPH) (EC 1.1.1.3), encoded by G_MCZ8399929__46__1 or G_MCZ8400849__46__1.
- L-Aspartate 4-semialdehyde + Pyruvate -> H+ + 2 H2O + 2,3-Dihydrodipicolinate in the cytoplasm. Dihydrodipicolinate synthase, encoded by G_MCZ8402678__46__1.
- H+ + Nicotinamide adenine dinucleotide phosphate - reduced + 2,3-Dihydrodipicolinate -> Nicotinamide adenine dinucleotide phosphate + 2,3,4,5-Tetrahydrodipicolinate in the cytoplasm. Dihydrodipicolinate reductase (NADPH) (EC 1.3.1.26), encoded by G_MCZ8402519__46__1.
- H2O + 2,3,4,5-Tetrahydrodipicolinate + Succinyl-CoA -> N-Succinyl-2-L-amino-6-oxoheptanedioate + Coenzyme A in the cytoplasm. Tetrahydrodipicolinate succinylase (EC 2.3.1.117), encoded by G_MCZ8401315__46__1 or G_MCZ8401722__46__1.
- 2-Oxoglutarate + N-Succinyl-LL-2,6-diaminoheptanedioate <-> L-Glutamate + N-Succinyl-2-L-amino-6-oxoheptanedioate in the cytoplasm. Succinyldiaminopimelate transaminase (EC 2.6.1.17), encoded by G_MCZ8401723__46__1.
- L-Allo-threonine -> Glycine + Acetaldehyde in the cytoplasm. L-allo-Threonine Aldolase, encoded by G_MCZ8402850__46__1 or G_MCZ8400195__46__1.
- L-Homoserine + ATP -> H+ + ADP + O-Phospho-L-homoserine in the cytoplasm. Homoserine kinase (EC 2.7.1.39), encoded by G_MCZ8404299__46__1.
- H2O + O-Phospho-L-homoserine -> L-Threonine + Phosphate in the cytoplasm. Threonine synthase (EC 4.2.3.1), encoded by G_MCZ8399930__46__1.
- L-Threonine -> Glycine + Acetaldehyde in the cytoplasm. Threonine aldolase (EC 4.1.2.5, 4.1.2.48), encoded by G_MCZ8400348__46__1 or G_MCZ8401311__46__1 or G_MCZ8400195__46__1.
- Nicotinamide adenine dinucleotide phosphate + L-Allo-threonine <-> H+ + L-2-Amino-3-oxobutanoate + Nicotinamide adenine dinucleotide phosphate - reduced in the cytoplasm. L-allo-threonine dehydrogenase (EC 1.1.1.381), encoded by G_MCZ8401313__46__1.
- H+ + L-2-Amino-3-oxobutanoate -> Aminoacetone + CO2 in the cytoplasm. L-2-amino-3-oxobutanoate decarboxylation (spontaneous) (EC 1.1.1.381), spontaneous (no gene).
- H+ + Aminoacetone + Nicotinamide adenine dinucleotide - reduced <-> Nicotinamide adenine dinucleotide + 1-Aminopropan-2-ol in the cytoplasm. Aminopropanol dehydrogenase reversible (EC 2.3.1.37, 1.1.1.75), encoded by G_MCZ8404585__46__1.

Subsystem: Threonine and Lysine Metabolism